Pathway: Metabolic pathways - Kosakonia oryzae (part 3 of 10)
KEGG pathway kor01100
Organism: Kosakonia oryzae (Prokaryotes > Bacteria > Enterobacteria > Kosakonia)
Genes are placed on KEGG's reference pathway by orthology. The organism may not use every step.

## Pimeloyl-ACP biosynthesis, BioC-BioH pathway, malonyl-ACP => pimeloyl-ACP (module M00572, complete in this genome)
1) Malonyl-[acyl-carrier protein] <=> Malonyl-[acp] methyl ester. S-Adenosyl-L-methionine + Malonyl-[acyl-carrier protein] <=> S-Adenosyl-L-homocysteine + Malonyl-[acp] methyl ester (R09543, EC 2.1.1.197). Catalysed by malonyl-CoA O-methyltransferase: bioC (AWR26_17320).
2) Malonyl-[acp] methyl ester <=> 3-Ketoglutaryl-[acp] methyl ester. Malonyl-[acp] methyl ester + Malonyl-[acyl-carrier protein] <=> 3-Ketoglutaryl-[acp] methyl ester + CO2 + Acyl-carrier protein (R10115, EC 2.3.1.179, 2.3.1.41). Catalysed by 3-oxoacyl-[acyl-carrier-protein] synthase I: AWR26_01360, fabB; 3-oxoacyl-[acyl-carrier-protein] synthase II: AWR26_01345, fabF, AWR26_20015.
3) 3-Ketoglutaryl-[acp] methyl ester <=> 3-Hydroxyglutaryl-[acp] methyl ester. 3-Ketoglutaryl-[acp] methyl ester + NADPH + H+ <=> 3-Hydroxyglutaryl-[acp] methyl ester + NADP+ (R10116, EC 1.1.1.100). Catalysed by 3-oxoacyl-[acyl-carrier protein] reductase: fabG, AWR26_04125, AWR26_04840, AWR26_09375, AWR26_15950, AWR26_18260, AWR26_20030.
4) 3-Hydroxyglutaryl-[acp] methyl ester <=> Enoylglutaryl-[acp] methyl ester. 3-Hydroxyglutaryl-[acp] methyl ester <=> Enoylglutaryl-[acp] methyl ester + H2O (R10117, EC 4.2.1.59). Catalysed by 3-hydroxyacyl-[acyl-carrier-protein] dehydratase: fabZ.
5) Enoylglutaryl-[acp] methyl ester <=> Glutaryl-[acp] methyl ester. Enoylglutaryl-[acp] methyl ester + NADPH + H+ <=> Glutaryl-[acp] methyl ester + NADP+ (R10118, EC 1.3.1.10). Catalysed by enoyl-[acyl-carrier protein] reductase I: fabI.
6) Glutaryl-[acp] methyl ester <=> 3-Ketopimeloyl-[acp] methyl ester. Glutaryl-[acp] methyl ester + Malonyl-[acyl-carrier protein] <=> 3-Ketopimeloyl-[acp] methyl ester + CO2 + Acyl-carrier protein (R10119, EC 2.3.1.179, 2.3.1.41). Catalysed by 3-oxoacyl-[acyl-carrier-protein] synthase I: AWR26_01360, fabB; 3-oxoacyl-[acyl-carrier-protein] synthase II: AWR26_01345, fabF, AWR26_20015.
7) 3-Ketopimeloyl-[acp] methyl ester <=> 3-Hydroxypimeloyl-[acp] methyl ester. 3-Ketopimeloyl-[acp] methyl ester + NADPH + H+ <=> 3-Hydroxypimeloyl-[acp] methyl ester + NADP+ (R10120, EC 1.1.1.100). Catalysed by 3-oxoacyl-[acyl-carrier protein] reductase: fabG, AWR26_04125, AWR26_04840, AWR26_09375, AWR26_15950, AWR26_18260, AWR26_20030.
8) 3-Hydroxypimeloyl-[acp] methyl ester <=> Enoylpimeloyl-[acp] methyl ester. 3-Hydroxypimeloyl-[acp] methyl ester <=> Enoylpimeloyl-[acp] methyl ester + H2O (R10121, EC 4.2.1.59). Catalysed by 3-hydroxyacyl-[acyl-carrier-protein] dehydratase: fabZ.
9) Enoylpimeloyl-[acp] methyl ester <=> Pimeloyl-[acyl-carrier protein] methyl ester. Enoylpimeloyl-[acp] methyl ester + NADPH + H+ <=> Pimeloyl-[acyl-carrier protein] methyl ester + NADP+ (R10122, EC 1.3.1.10). Catalysed by enoyl-[acyl-carrier protein] reductase I: fabI.
10) Pimeloyl-[acyl-carrier protein] methyl ester <=> Pimeloyl-[acyl-carrier protein]. Pimeloyl-[acyl-carrier protein] methyl ester + H2O <=> Pimeloyl-[acyl-carrier protein] + Methanol (R09725, EC 3.1.1.85). Catalysed by pimeloyl-[acyl-carrier protein] methyl ester esterase: bioH (AWR26_01710).

## Riboflavin biosynthesis, plants and bacteria, GTP => riboflavin/FMN/FAD (module M00125, complete in this genome)
1) GTP <=> 2,5-Diamino-6-(5-phospho-D-ribosylamino)pyrimidin-4(3H)-one. GTP + 4 H2O <=> Formate + 2,5-Diamino-6-(5-phospho-D-ribosylamino)pyrimidin-4(3H)-one + 2 Orthophosphate (R00425, EC 3.5.4.25). Catalysed by GTP cyclohydrolase II: ribA (AWR26_11880).
2) 2,5-Diamino-6-(5-phospho-D-ribosylamino)pyrimidin-4(3H)-one <=> 5-Amino-6-(5'-phosphoribosylamino)uracil. 2,5-Diamino-6-(5-phospho-D-ribosylamino)pyrimidin-4(3H)-one + H2O <=> 5-Amino-6-(5'-phosphoribosylamino)uracil + Ammonia (R03459, EC 3.5.4.26). Catalysed by diaminohydroxyphosphoribosylaminopyrimidine deaminase / 5-amino-6-(5-phosphoribosylamino)uracil reductase: ribD (AWR26_19375).
3) 5-Amino-6-(5'-phosphoribosylamino)uracil <=> 5-Amino-6-(5'-phospho-D-ribitylamino)uracil. 5-Amino-6-(5'-phospho-D-ribitylamino)uracil + NADP+ <=> 5-Amino-6-(5'-phosphoribosylamino)uracil + NADPH + H+ (R03458, EC 1.1.1.193). Catalysed by diaminohydroxyphosphoribosylaminopyrimidine deaminase / 5-amino-6-(5-phosphoribosylamino)uracil reductase: ribD.
4) 5-Amino-6-(5'-phospho-D-ribitylamino)uracil <=> 5-Amino-6-(1-D-ribitylamino)uracil. 5-Amino-6-(5'-phospho-D-ribitylamino)uracil + H2O <=> 5-Amino-6-(1-D-ribitylamino)uracil + Orthophosphate (R07280, EC 3.1.3.104). Catalysed by FMN hydrolase / 5-amino-6-(5-phospho-D-ribitylamino)uracil phosphatase: yigB (AWR26_24130).
5) New starting compound: D-Ribulose 5-phosphate <=> L-3,4-Dihydroxybutan-2-one 4-phosphate. D-Ribulose 5-phosphate <=> L-3,4-Dihydroxybutan-2-one 4-phosphate + Formate (R07281, EC 4.1.99.12). Catalysed by 3,4-dihydroxy 2-butanone 4-phosphate synthase: ribB (AWR26_03210).
6) 5-Amino-6-(1-D-ribitylamino)uracil + L-3,4-Dihydroxybutan-2-one 4-phosphate <=> 6,7-Dimethyl-8-(D-ribityl)lumazine. 5-Amino-6-(1-D-ribitylamino)uracil + L-3,4-Dihydroxybutan-2-one 4-phosphate <=> 6,7-Dimethyl-8-(D-ribityl)lumazine + 2 H2O + Orthophosphate (R04457, EC 2.5.1.78). Catalysed by 6,7-dimethyl-8-ribityllumazine synthase: ribE (AWR26_19370).
7) 6,7-Dimethyl-8-(D-ribityl)lumazine <=> Riboflavin. 2 6,7-Dimethyl-8-(D-ribityl)lumazine <=> Riboflavin + 5-Amino-6-(1-D-ribitylamino)uracil (R00066, EC 2.5.1.9). Catalysed by riboflavin synthase: AWR26_14175.
8) Riboflavin <=> FMN. ATP + Riboflavin <=> ADP + FMN (R00549, EC 2.7.1.26). Catalysed by riboflavin kinase / FMN adenylyltransferase: ribF (AWR26_21310).
9) FMN <=> FAD. ATP + FMN <=> Diphosphate + FAD (R00161, EC 2.7.7.2). Catalysed by riboflavin kinase / FMN adenylyltransferase: ribF.

## Menaquinone biosynthesis, chorismate (+ polyprenyl-PP) => menaquinol (module M00116, complete in this genome)
1) Chorismate <=> Isochorismate (R01717, EC 5.4.4.2). Catalysed by isochorismate synthase: entC (AWR26_18295); menaquinone-specific isochorismate synthase: menF (AWR26_08160).
2) Isochorismate <=> 2-Succinyl-5-enolpyruvyl-6-hydroxy-3-cyclohexene-1-carboxylate. Isochorismate + 2-Oxoglutarate <=> 2-Succinyl-5-enolpyruvyl-6-hydroxy-3-cyclohexene-1-carboxylate + CO2 (R08165, EC 2.2.1.9). Catalysed by 2-succinyl-5-enolpyruvyl-6-hydroxy-3-cyclohexene-1-carboxylate synthase: menD (AWR26_08165).
3) 2-Succinyl-5-enolpyruvyl-6-hydroxy-3-cyclohexene-1-carboxylate <=> (1R,6R)-6-Hydroxy-2-succinylcyclohexa-2,4-diene-1-carboxylate. 2-Succinyl-5-enolpyruvyl-6-hydroxy-3-cyclohexene-1-carboxylate <=> (1R,6R)-6-Hydroxy-2-succinylcyclohexa-2,4-diene-1-carboxylate + Pyruvate (R08166, EC 4.2.99.20). Catalysed by 2-succinyl-6-hydroxy-2,4-cyclohexadiene-1-carboxylate synthase: menH (AWR26_08170).
4) (1R,6R)-6-Hydroxy-2-succinylcyclohexa-2,4-diene-1-carboxylate <=> 2-Succinylbenzoate. 2-Succinylbenzoate + H2O <=> (1R,6R)-6-Hydroxy-2-succinylcyclohexa-2,4-diene-1-carboxylate (R04031, EC 4.2.1.113). Catalysed by o-succinylbenzoate synthase: menC (AWR26_08180).
5) 2-Succinylbenzoate <=> 2-Succinylbenzoyl-CoA. ATP + 2-Succinylbenzoate + CoA <=> AMP + Diphosphate + 2-Succinylbenzoyl-CoA (R04030, EC 6.2.1.26). Catalysed by o-succinylbenzoate---CoA ligase: menE (AWR26_08185).
6) 2-Succinylbenzoyl-CoA <=> 1,4-Dihydroxy-2-naphthoyl-CoA. 2-Succinylbenzoyl-CoA <=> 1,4-Dihydroxy-2-naphthoyl-CoA + H2O (R07263, EC 4.1.3.36). Catalysed by naphthoate synthase: menB (AWR26_08175).
7) 1,4-Dihydroxy-2-naphthoyl-CoA <=> 1,4-Dihydroxy-2-naphthoate. 1,4-Dihydroxy-2-naphthoyl-CoA + H2O <=> 1,4-Dihydroxy-2-naphthoate + CoA (R07262, EC 3.1.2.28). Catalysed by 1,4-dihydroxy-2-naphthoyl-CoA hydrolase: menI (AWR26_14290).
8) 1,4-Dihydroxy-2-naphthoate + all-trans-Polyprenyl diphosphate <=> Demethylmenaquinol. all-trans-Polyprenyl diphosphate + 1,4-Dihydroxy-2-naphthoate <=> Demethylmenaquinol + Diphosphate + CO2 (R10757, EC 2.5.1.74). Catalysed by 1,4-dihydroxy-2-naphthoate polyprenyltransferase: menA (AWR26_25635).
9) Demethylmenaquinol <=> Menaquinol. Demethylmenaquinol + S-Adenosyl-L-methionine <=> Menaquinol + S-Adenosyl-L-homocysteine (R09736, EC 2.1.1.163). Catalysed by demethylmenaquinone methyltransferase / 2-methoxy-6-polyprenyl-1,4-benzoquinol methylase: ubiE (AWR26_24010).

## Ubiquinone biosynthesis, prokaryotes, chorismate (+ polyprenyl-PP) => ubiquinol (module M00117, complete in this genome)
1) Chorismate <=> 4-Hydroxybenzoate. 4-Hydroxybenzoate + Pyruvate <=> Chorismate (R01302, EC 4.1.3.40). Catalysed by chorismate lyase: ubiC (AWR26_23735).
2) 4-Hydroxybenzoate + all-trans-Polyprenyl diphosphate <=> 4-Hydroxy-3-polyprenylbenzoate. all-trans-Polyprenyl diphosphate + 4-Hydroxybenzoate <=> 4-Hydroxy-3-polyprenylbenzoate + Diphosphate (R05000, EC 2.5.1.39). Catalysed by 4-hydroxybenzoate polyprenyltransferase: ubiA (AWR26_23730).
3) 4-Hydroxy-3-polyprenylbenzoate <=> 2-Polyprenylphenol. 2-Polyprenylphenol + CO2 <=> 4-Hydroxy-3-polyprenylbenzoate (R04985, EC 4.1.1.98). Catalysed by 4-hydroxy-3-polyprenylbenzoate decarboxylase: ubiD (AWR26_23970); flavin prenyltransferase: AWR26_04205, AWR26_04805, AWR26_07940.
4) 2-Polyprenylphenol <=> 2-Polyprenyl-6-hydroxyphenol. 2-Polyprenylphenol + NADPH + H+ + Oxygen <=> 2-Polyprenyl-6-hydroxyphenol + NADP+ + H2O (R08768, EC 1.14.13.240). Catalysed by 2-polyprenylphenol 6-hydroxylase: ubiI (AWR26_04100).
5) 2-Polyprenyl-6-hydroxyphenol <=> 2-Polyprenyl-6-methoxyphenol. 2-Polyprenyl-6-hydroxyphenol + S-Adenosyl-L-methionine <=> 2-Polyprenyl-6-methoxyphenol + S-Adenosyl-L-homocysteine (R08769, EC 2.1.1.222). Catalysed by 2-polyprenyl-6-hydroxyphenyl methylase / 3-demethylubiquinone-9 3-methyltransferase: ubiG (AWR26_08245).
6) 2-Polyprenyl-6-methoxyphenol <=> 2-Methoxy-6-all-trans-polyprenyl-1,4-benzoquinol. 2-Polyprenyl-6-methoxyphenol + Oxygen <=> 2-Methoxy-6-all-trans-polyprenyl-1,4-benzoquinol + H2O (R12658, EC 1.14.13.-). Catalysed by 2-octaprenyl-6-methoxyphenol hydroxylase: ubiH (AWR26_04095).
7) 2-Methoxy-6-all-trans-polyprenyl-1,4-benzoquinol <=> 5-Methoxy-2-methyl-3-(all-trans-polyprenyl)benzene-1,4-diol. S-Adenosyl-L-methionine + 2-Methoxy-6-all-trans-polyprenyl-1,4-benzoquinol <=> S-Adenosyl-L-homocysteine + 5-Methoxy-2-methyl-3-(all-trans-polyprenyl)benzene-1,4-diol (R09737, EC 2.1.1.201). Catalysed by demethylmenaquinone methyltransferase / 2-methoxy-6-polyprenyl-1,4-benzoquinol methylase: ubiE.
8) 5-Methoxy-2-methyl-3-(all-trans-polyprenyl)benzene-1,4-diol <=> 3-Demethylubiquinol. 5-Methoxy-2-methyl-3-(all-trans-polyprenyl)benzene-1,4-diol + Reduced acceptor + Oxygen <=> 3-Demethylubiquinol + Acceptor + H2O (R12067, EC 1.14.99.60). Catalysed by 3-demethoxyubiquinol 3-hydroxylase: ubiF (AWR26_17795).
9) 3-Demethylubiquinol <=> Ubiquinol. S-Adenosyl-L-methionine + 3-Demethylubiquinol <=> S-Adenosyl-L-homocysteine + Ubiquinol (R12657, EC 2.1.1.64). Catalysed by 2-polyprenyl-6-hydroxyphenyl methylase / 3-demethylubiquinone-9 3-methyltransferase: ubiG.

## C5 isoprenoid biosynthesis, non-mevalonate pathway (module M00096, complete in this genome)
1) D-Glyceraldehyde 3-phosphate + Pyruvate <=> 1-Deoxy-D-xylulose 5-phosphate. Pyruvate + D-Glyceraldehyde 3-phosphate <=> 1-Deoxy-D-xylulose 5-phosphate + CO2 (R05636, EC 2.2.1.7). Catalysed by 1-deoxy-D-xylulose-5-phosphate synthase: dxs (AWR26_19345).
2) 1-Deoxy-D-xylulose 5-phosphate <=> 2-C-Methyl-D-erythritol 4-phosphate. 2-C-Methyl-D-erythritol 4-phosphate + NADP+ <=> 1-Deoxy-D-xylulose 5-phosphate + NADPH + H+ (R05688, EC 1.1.1.267). Catalysed by 1-deoxy-D-xylulose-5-phosphate reductoisomerase: ispC (AWR26_20655).
3) 2-C-Methyl-D-erythritol 4-phosphate <=> 4-(Cytidine 5'-diphospho)-2-C-methyl-D-erythritol. 2-C-Methyl-D-erythritol 4-phosphate + CTP <=> 4-(Cytidine 5'-diphospho)-2-C-methyl-D-erythritol + Diphosphate (R05633, EC 2.7.7.60). Catalysed by 2-C-methyl-D-erythritol 4-phosphate cytidylyltransferase: ispD (AWR26_04765).
4) 4-(Cytidine 5'-diphospho)-2-C-methyl-D-erythritol <=> 2-Phospho-4-(cytidine 5'-diphospho)-2-C-methyl-D-erythritol. 4-(Cytidine 5'-diphospho)-2-C-methyl-D-erythritol + ATP <=> 2-Phospho-4-(cytidine 5'-diphospho)-2-C-methyl-D-erythritol + ADP (R05634, EC 2.7.1.148). Catalysed by 4-diphosphocytidyl-2-C-methyl-D-erythritol kinase: ispE (AWR26_11530).
5) 2-Phospho-4-(cytidine 5'-diphospho)-2-C-methyl-D-erythritol <=> 2-C-Methyl-D-erythritol 2,4-cyclodiphosphate. 2-Phospho-4-(cytidine 5'-diphospho)-2-C-methyl-D-erythritol <=> 2-C-Methyl-D-erythritol 2,4-cyclodiphosphate + CMP (R05637, EC 4.6.1.12). Catalysed by 2-C-methyl-D-erythritol 2,4-cyclodiphosphate synthase: ispF (AWR26_04770).
6) 2-C-Methyl-D-erythritol 2,4-cyclodiphosphate <=> 1-Hydroxy-2-methyl-2-butenyl 4-diphosphate. 2-C-Methyl-D-erythritol 2,4-cyclodiphosphate + 2 Reduced ferredoxin <=> 1-Hydroxy-2-methyl-2-butenyl 4-diphosphate + H2O + 2 Oxidized ferredoxin (R08689, EC 1.17.7.1). Catalysed by (E)-4-hydroxy-3-methylbut-2-enyl-diphosphate synthase: ispG (AWR26_06810). Alternatively: 1-Hydroxy-2-methyl-2-butenyl 4-diphosphate + H2O + Oxidized flavodoxin <=> 2-C-Methyl-D-erythritol 2,4-cyclodiphosphate + Reduced flavodoxin (R10859, EC 1.17.7.3). Catalysed by (E)-4-hydroxy-3-methylbut-2-enyl-diphosphate synthase: ispG.
7) 1-Hydroxy-2-methyl-2-butenyl 4-diphosphate <=> Isopentenyl diphosphate. 1-Hydroxy-2-methyl-2-butenyl 4-diphosphate + 2 Reduced ferredoxin + 2 H+ <=> Isopentenyl diphosphate + 2 Oxidized ferredoxin + H2O (R05884, EC 1.17.7.4). Catalysed by 4-hydroxy-3-methylbut-2-en-1-yl diphosphate reductase: ispH (AWR26_21290).
8) Isopentenyl diphosphate <=> Dimethylallyl diphosphate (R01123, EC 5.3.3.2). Catalysed by isopentenyl-diphosphate Delta-isomerase: idi (AWR26_04195).

## Thiamine biosynthesis, prokaryotes, AIR (+ DXP/tyrosine) => TMP/TPP (module M00127, complete in this genome)
1) Sulfur-carrier protein <=> Adenylyl-[sulfur-carrier protein]. Sulfur-carrier protein + ATP <=> Adenylyl-[sulfur-carrier protein] + Diphosphate (R07459, EC 2.7.7.73). Catalysed by sulfur carrier protein ThiS adenylyltransferase: AWR26_25350.
2) Adenylyl-[sulfur-carrier protein] <=> Thiocarboxy-[sulfur-carrier protein]. [Enzyme]-S-sulfanylcysteine + Adenylyl-[sulfur-carrier protein] + Reduced acceptor <=> AMP + Thiocarboxy-[sulfur-carrier protein] + [Enzyme]-cysteine + Acceptor (R07461, EC 2.8.1.4). Catalysed by tRNA uracil 4-sulfurtransferase: thiI (AWR26_19330).
3) New starting compound: L-Tyrosine <=> Iminoglycine. L-Tyrosine + S-Adenosyl-L-methionine + Reduced acceptor <=> Iminoglycine + 4-Cresol + 5'-Deoxyadenosine + L-Methionine + Acceptor (R10246, EC 4.1.99.19). Catalysed by 2-iminoacetate synthase: thiH (AWR26_25365).
4) 1-Deoxy-D-xylulose 5-phosphate + Iminoglycine + Thiocarboxy-[sulfur-carrier protein] <=> 2-[(2R,5Z)-2-Carboxy-4-methylthiazol-5(2H)-ylidene]ethyl phosphate. 1-Deoxy-D-xylulose 5-phosphate + Iminoglycine + Thiocarboxy-[sulfur-carrier protein] <=> 2-[(2R,5Z)-2-Carboxy-4-methylthiazol-5(2H)-ylidene]ethyl phosphate + Sulfur-carrier protein + 2 H2O (R10247, EC 2.8.1.10). Catalysed by thiazole synthase: thiG (AWR26_25360).
5) 2-[(2R,5Z)-2-Carboxy-4-methylthiazol-5(2H)-ylidene]ethyl phosphate <=> 2-(2-Carboxy-4-methylthiazol-5-yl)ethyl phosphate. Reaction R09977. No gene is listed for this step.
6) New starting compound: Aminoimidazole ribotide <=> 4-Amino-2-methyl-5-(phosphooxymethyl)pyrimidine. Aminoimidazole ribotide + S-Adenosyl-L-methionine <=> 4-Amino-2-methyl-5-(phosphooxymethyl)pyrimidine + 5'-Deoxyadenosine + L-Methionine + Formate + CO (R03472, EC 4.1.99.17). Catalysed by phosphomethylpyrimidine synthase: thiC (AWR26_25340).
7) 4-Amino-2-methyl-5-(phosphooxymethyl)pyrimidine <=> 4-Amino-5-hydroxymethyl-2-methylpyrimidine diphosphate. ATP + 4-Amino-2-methyl-5-(phosphooxymethyl)pyrimidine <=> ADP + 4-Amino-5-hydroxymethyl-2-methylpyrimidine diphosphate (R04509, EC 2.7.4.7). Catalysed by hydroxymethylpyrimidine/phosphomethylpyrimidine kinase: thiD (AWR26_08755).
8) 4-Amino-5-hydroxymethyl-2-methylpyrimidine diphosphate + 2-(2-Carboxy-4-methylthiazol-5-yl)ethyl phosphate <=> Thiamin monophosphate. 4-Amino-5-hydroxymethyl-2-methylpyrimidine diphosphate + 2-(2-Carboxy-4-methylthiazol-5-yl)ethyl phosphate <=> Thiamin monophosphate + Diphosphate + CO2 (R10712, EC 2.5.1.3). Catalysed by thiamine-phosphate pyrophosphorylase: thiE (AWR26_25345).
9) Thiamin monophosphate <=> Thiamin diphosphate. ATP + Thiamin monophosphate <=> ADP + Thiamin diphosphate (R00617, EC 2.7.4.16). Catalysed by thiamine-monophosphate kinase: thiL (AWR26_19360).

## Deoxyribonucleotide biosynthesis, ADP/GDP/CDP/UDP => dATP/dGTP/dCTP/dUTP (module M00053, complete in this genome)
1) ADP <=> dADP. dADP + Thioredoxin disulfide + H2O <=> Thioredoxin + ADP (R02017, EC 1.17.4.1). Catalysed by ribonucleoside-diphosphate reductase alpha chain: nrdE (AWR26_05670), nrdA (AWR26_08240); ribonucleoside-diphosphate reductase beta chain: nrdF (AWR26_05665), nrdB (AWR26_08235).
2) dADP <=> dATP. ATP + dADP <=> ADP + dATP (R01137, EC 2.7.4.6). Catalysed by nucleoside-diphosphate kinase: ndk (AWR26_06795).
3) New starting compound: GDP <=> dGDP. dGDP + Thioredoxin disulfide + H2O <=> GDP + Thioredoxin (R02019, EC 1.17.4.1). Catalysed by ribonucleoside-diphosphate reductase alpha chain: nrdE, nrdA; ribonucleoside-diphosphate reductase beta chain: nrdF, nrdB.
4) dGDP <=> dGTP. ATP + dGDP <=> ADP + dGTP (R01857, EC 2.7.4.6). Catalysed by nucleoside-diphosphate kinase: ndk.
5) New starting compound: CDP <=> dCDP. dCDP + Thioredoxin disulfide + H2O <=> Thioredoxin + CDP (R02024, EC 1.17.4.1). Catalysed by ribonucleoside-diphosphate reductase alpha chain: nrdE, nrdA; ribonucleoside-diphosphate reductase beta chain: nrdF, nrdB.
6) dCDP <=> dCTP. ATP + dCDP <=> ADP + dCTP (R02326, EC 2.7.4.6). Catalysed by nucleoside-diphosphate kinase: ndk.
7) New starting compound: UDP <=> dUDP. dUDP + Thioredoxin disulfide + H2O <=> Thioredoxin + UDP (R02018, EC 1.17.4.1). Catalysed by ribonucleoside-diphosphate reductase alpha chain: nrdE, nrdA; ribonucleoside-diphosphate reductase beta chain: nrdF, nrdB.
8) dUDP <=> dUTP. ATP + dUDP <=> ADP + dUTP (R02331, EC 2.7.4.6). Catalysed by nucleoside-diphosphate kinase: ndk.

## Gluconeogenesis, oxaloacetate => fructose-6P (module M00003, complete in this genome)
1) Oxaloacetate <=> Phosphoenolpyruvate. ATP + Oxaloacetate <=> ADP + Phosphoenolpyruvate + CO2 (R00341, EC 4.1.1.49). Catalysed by phosphoenolpyruvate carboxykinase (ATP): pckA (AWR26_01750).
2) Phosphoenolpyruvate <=> 2-Phospho-D-glycerate. Reaction R00658 (eno), as in step 9 of module M00001.
3) 2-Phospho-D-glycerate <=> 3-Phospho-D-glycerate. Reaction R01518 (gpmA, gpmM, gpmB), as in step 8 of module M00001.
4) 3-Phospho-D-glycerate <=> 3-Phospho-D-glyceroyl phosphate. Reaction R01512 (pgk), as in step 7 of module M00001.
5) 3-Phospho-D-glyceroyl phosphate <=> D-Glyceraldehyde 3-phosphate. Reaction R01061 (gap, gapA), as in step 6 of module M00001.
6) D-Glyceraldehyde 3-phosphate <=> Glycerone phosphate. Reaction R01015 (tpiA), as in step 5 of module M00001.
7) Glycerone phosphate + D-Glyceraldehyde 3-phosphate <=> D-Fructose 1,6-bisphosphate. Reaction R01068 (fbaA, AWR26_05500, AWR26_05505, AWR26_23350, fbaB), as in step 4 of module M00001.
8) D-Fructose 1,6-bisphosphate <=> D-Fructose 6-phosphate. D-Fructose 1,6-bisphosphate + H2O <=> D-Fructose 6-phosphate + Orthophosphate (R00762, EC 3.1.3.11). Catalysed by fructose-1,6-bisphosphatase II: glpX (AWR26_25660); fructose-1,6-bisphosphatase I: fbp (AWR26_22615).

## Siroheme biosynthesis, glutamyl-tRNA => siroheme (module M00846, complete in this genome)
1) L-Glutamyl-tRNA(Glu) <=> (S)-4-Amino-5-oxopentanoate. Reaction R04109 (hemA), as in step 2 of module M00121.
2) (S)-4-Amino-5-oxopentanoate <=> 5-Aminolevulinate. Reaction R02272 (hemL), as in step 3 of module M00121.
3) 5-Aminolevulinate <=> Porphobilinogen. Reaction R00036 (hemB), as in step 4 of module M00121.
4) Porphobilinogen <=> Hydroxymethylbilane. Reaction R00084 (hemC), as in step 5 of module M00121.
5) Hydroxymethylbilane <=> Uroporphyrinogen III. Reaction R03165 (hemD), as in step 6 of module M00121.
6) Uroporphyrinogen III <=> Precorrin 2. 2 S-Adenosyl-L-methionine + Uroporphyrinogen III <=> 2 S-Adenosyl-L-homocysteine + Precorrin 2 (R03194, EC 2.1.1.107). Catalysed by uroporphyrin-III C-methyltransferase / precorrin-2 dehydrogenase / sirohydrochlorin ferrochelatase: cobA (AWR26_01845), cobA (AWR26_04735); uroporphyrin-III C-methyltransferase: hemX (AWR26_24175).
7) Precorrin 2 <=> Sirohydrochlorin. Precorrin 2 + NAD+ <=> Sirohydrochlorin + NADH + H+ (R03947, EC 1.3.1.76). Catalysed by uroporphyrin-III C-methyltransferase / precorrin-2 dehydrogenase / sirohydrochlorin ferrochelatase: cobA.
8) Sirohydrochlorin <=> Siroheme. Siroheme + 2 H+ <=> Fe2+ + Sirohydrochlorin (R02864, EC 4.99.1.4). Catalysed by uroporphyrin-III C-methyltransferase / precorrin-2 dehydrogenase / sirohydrochlorin ferrochelatase: cobA.

## Ubiquinone biosynthesis, O2-independent, prokaryotes, chorismate (+ polyprenyl-PP) => ubiquinol (module M00989, complete in this genome)
1) Chorismate <=> 4-Hydroxybenzoate. Reaction R01302 (ubiC), as in step 1 of module M00117.
2) 4-Hydroxybenzoate + all-trans-Polyprenyl diphosphate <=> 4-Hydroxy-3-polyprenylbenzoate. Reaction R05000 (ubiA), as in step 2 of module M00117.
3) 4-Hydroxy-3-polyprenylbenzoate <=> 2-Polyprenylphenol. Reaction R04985 (ubiD, AWR26_04205, AWR26_04805, AWR26_07940), as in step 3 of module M00117.
4) 2-Polyprenylphenol <=> 2-Polyprenyl-6-hydroxyphenol. 2-Polyprenylphenol + Prephenate + Acceptor <=> 2-Polyprenyl-6-hydroxyphenol + Phenylpyruvate + CO2 + Reduced acceptor (R13439, EC 1.97.1.15). Catalysed by 2-(all-trans-polyprenyl)phenol 6-hydroxylase (prephenate) UbiU: AWR26_02780; 2-(all-trans-polyprenyl)phenol 6-hydroxylase (prephenate) UbiV: AWR26_02775.
5) 2-Polyprenyl-6-hydroxyphenol <=> 2-Polyprenyl-6-methoxyphenol. Reaction R08769 (ubiG), as in step 5 of module M00117.
6) 2-Polyprenyl-6-methoxyphenol <=> 2-Methoxy-6-all-trans-polyprenyl-1,4-benzoquinol. 2-Polyprenyl-6-methoxyphenol + Prephenate + Acceptor <=> 2-Methoxy-6-all-trans-polyprenyl-1,4-benzoquinol + Phenylpyruvate + CO2 + Reduced acceptor (R13440, EC 1.97.1.15). Catalysed by 2-(all-trans-polyprenyl)phenol 6-hydroxylase (prephenate) UbiU: AWR26_02780; 2-(all-trans-polyprenyl)phenol 6-hydroxylase (prephenate) UbiV: AWR26_02775.
7) 2-Methoxy-6-all-trans-polyprenyl-1,4-benzoquinol <=> 5-Methoxy-2-methyl-3-(all-trans-polyprenyl)benzene-1,4-diol. Reaction R09737 (ubiE), as in step 7 of module M00117.
8) 5-Methoxy-2-methyl-3-(all-trans-polyprenyl)benzene-1,4-diol <=> 3-Demethylubiquinol. 5-Methoxy-2-methyl-3-(all-trans-polyprenyl)benzene-1,4-diol + Prephenate + Acceptor <=> 3-Demethylubiquinol + Phenylpyruvate + CO2 + Reduced acceptor (R13441, EC 1.97.1.15). Catalysed by 2-(all-trans-polyprenyl)phenol 6-hydroxylase (prephenate) UbiU: AWR26_02780; 2-(all-trans-polyprenyl)phenol 6-hydroxylase (prephenate) UbiV: AWR26_02775.
9) 3-Demethylubiquinol <=> Ubiquinol. Reaction R12657 (ubiG), as in step 9 of module M00117.

## PreQ1 biosynthesis, GTP => 7-Aminomethyl-7-deazaguanine (module M00988, complete in this genome)
1) GTP <=> Formamidopyrimidine nucleoside triphosphate. Reaction R00428 (folE), as in step 1 of module M00126.
2) Formamidopyrimidine nucleoside triphosphate <=> 2,5-Diaminopyrimidine nucleoside triphosphate. Reaction R05046 (folE), as in step 2 of module M00126.
3) 2,5-Diaminopyrimidine nucleoside triphosphate <=> 2,5-Diamino-6-(5'-triphosphoryl-3',4'-trihydroxy-2'-oxopentyl)-amino-4-oxopyrimidine. Reaction R05048 (folE), as in step 3 of module M00126.
4) 2,5-Diamino-6-(5'-triphosphoryl-3',4'-trihydroxy-2'-oxopentyl)-amino-4-oxopyrimidine <=> 7,8-Dihydroneopterin 3'-triphosphate. Reaction R04639 (folE), as in step 4 of module M00126.
5) 7,8-Dihydroneopterin 3'-triphosphate <=> 6-Carboxy-5,6,7,8-tetrahydropterin. 7,8-Dihydroneopterin 3'-triphosphate + H2O <=> 6-Carboxy-5,6,7,8-tetrahydropterin + Acetaldehyde + Triphosphate (R09959, EC 4.1.2.50). Catalysed by 6-pyruvoyltetrahydropterin/6-carboxytetrahydropterin synthase: queD (AWR26_20310).
6) 6-Carboxy-5,6,7,8-tetrahydropterin <=> 7-Carboxy-7-carbaguanine. 6-Carboxy-5,6,7,8-tetrahydropterin <=> 7-Carboxy-7-carbaguanine + Ammonia (R10002, EC 4.3.99.3). Catalysed by 7-carboxy-7-deazaguanine synthase: queE (AWR26_20320).
7) 7-Carboxy-7-carbaguanine <=> 7-Cyano-7-carbaguanine. 2 ATP + Ammonia + 7-Carboxy-7-carbaguanine <=> 2 AMP + 2 Diphosphate + 7-Cyano-7-carbaguanine (R09978, EC 6.3.4.20). Catalysed by 7-cyano-7-deazaguanine synthase: queC (AWR26_19215).
8) 7-Cyano-7-carbaguanine <=> 7-Aminomethyl-7-carbaguanine. 7-Aminomethyl-7-carbaguanine + 2 NADP+ <=> 7-Cyano-7-carbaguanine + 2 NADPH + 2 H+ (R07605, EC 1.7.1.13). Catalysed by 7-cyano-7-deazaguanine reductase: queF (AWR26_20400).

## Shikimate pathway, phosphoenolpyruvate + erythrose-4P => chorismate (module M00022, complete in this genome)
1) Phosphoenolpyruvate + D-Erythrose 4-phosphate <=> 2-Dehydro-3-deoxy-D-arabino-heptonate 7-phosphate. Phosphoenolpyruvate + D-Erythrose 4-phosphate + H2O <=> 2-Dehydro-3-deoxy-D-arabino-heptonate 7-phosphate + Orthophosphate (R01826, EC 2.5.1.54). Catalysed by 3-deoxy-7-phosphoheptulonate synthase: aroF (AWR26_06435), aroH (AWR26_14680), aroG (AWR26_17445).
2) 2-Dehydro-3-deoxy-D-arabino-heptonate 7-phosphate <=> 3-Dehydroquinate. 2-Dehydro-3-deoxy-D-arabino-heptonate 7-phosphate <=> 3-Dehydroquinate + Orthophosphate (R03083, EC 4.2.3.4). Catalysed by 3-dehydroquinate synthase: aroB (AWR26_01815).
3) 3-Dehydroquinate <=> 3-Dehydroshikimate. 3-Dehydroquinate <=> 3-Dehydroshikimate + H2O (R03084, EC 4.2.1.10). Catalysed by 3-dehydroquinate dehydratase II: aroQ (AWR26_02365), AWR26_11390.
4) 3-Dehydroshikimate <=> Shikimate. Shikimate + NADP+ <=> 3-Dehydroshikimate + NADPH + H+ (R02413, EC 1.1.1.25). Catalysed by shikimate dehydrogenase: aroE (AWR26_02255).
5) Shikimate <=> Shikimate 3-phosphate. ATP + Shikimate <=> ADP + Shikimate 3-phosphate (R02412, EC 2.7.1.71). Catalysed by shikimate kinase: aroK (AWR26_01810), aroL (AWR26_19605).
6) Shikimate 3-phosphate <=> 5-O-(1-Carboxyvinyl)-3-phosphoshikimate. Phosphoenolpyruvate + Shikimate 3-phosphate <=> Orthophosphate + 5-O-(1-Carboxyvinyl)-3-phosphoshikimate (R03460, EC 2.5.1.19). Catalysed by 3-phosphoshikimate 1-carboxyvinyltransferase: aroA (AWR26_16440).
7) 5-O-(1-Carboxyvinyl)-3-phosphoshikimate <=> Chorismate. 5-O-(1-Carboxyvinyl)-3-phosphoshikimate <=> Chorismate + Orthophosphate (R01714, EC 4.2.3.5). Catalysed by chorismate synthase: aroC (AWR26_07845).

## Pyridoxal phosphate biosynthesis, erythrose-4P => pyridoxal-P (module M00124, complete in this genome)
1) D-Erythrose 4-phosphate <=> 4-Phospho-D-erythronate. D-Erythrose 4-phosphate + NAD+ + H2O <=> 4-Phospho-D-erythronate + NADH + H+ (R01825, EC 1.2.1.72). Catalysed by D-erythrose 4-phosphate dehydrogenase: epd (AWR26_04025).
2) 4-Phospho-D-erythronate <=> 2-Oxo-3-hydroxy-4-phosphobutanoate. 4-Phospho-D-erythronate + NAD+ <=> 2-Oxo-3-hydroxy-4-phosphobutanoate + NADH + H+ (R04210, EC 1.1.1.290). Catalysed by erythronate-4-phosphate dehydrogenase: pdxB (AWR26_07895).
3) 2-Oxo-3-hydroxy-4-phosphobutanoate <=> O-Phospho-4-hydroxy-L-threonine. O-Phospho-4-hydroxy-L-threonine + 2-Oxoglutarate <=> 2-Oxo-3-hydroxy-4-phosphobutanoate + L-Glutamate (R05085, EC 2.6.1.52). Catalysed by phosphoserine aminotransferase: AWR26_01165, serC (AWR26_16445).
4) O-Phospho-4-hydroxy-L-threonine <=> 2-Amino-3-oxo-4-phosphonooxybutyrate. O-Phospho-4-hydroxy-L-threonine + NAD+ <=> 2-Amino-3-oxo-4-phosphonooxybutyrate + NADH + H+ (R05681, EC 1.1.1.262). Catalysed by 4-hydroxythreonine-4-phosphate dehydrogenase: pdxA (AWR26_21195).
5) 2-Amino-3-oxo-4-phosphonooxybutyrate <=> 3-Amino-2-oxopropyl phosphate. 2-Amino-3-oxo-4-phosphonooxybutyrate <=> 3-Amino-2-oxopropyl phosphate + CO2 (R07406, EC 1.1.1.262). Catalysed by 4-hydroxythreonine-4-phosphate dehydrogenase: pdxA.
6) 3-Amino-2-oxopropyl phosphate <=> Pyridoxine phosphate. 3-Amino-2-oxopropyl phosphate + 1-Deoxy-D-xylulose 5-phosphate <=> Pyridoxine phosphate + Orthophosphate + 2 H2O (R05838, EC 2.6.99.2). Catalysed by pyridoxine 5-phosphate synthase: pdxJ (AWR26_06605).
7) Pyridoxine phosphate <=> Pyridoxal phosphate. Pyridoxine phosphate + Oxygen <=> Hydrogen peroxide + Pyridoxal phosphate (R00278, EC 1.4.3.5). Catalysed by pyridoxamine 5'-phosphate oxidase: pdxH (AWR26_14060).

## UDP-MurNAc biosynthesis, Fru-6P => UDP-MurNAc (module M00995, complete in this genome)
1) D-Fructose 6-phosphate <=> D-Glucosamine 6-phosphate. L-Glutamine + D-Fructose 6-phosphate <=> L-Glutamate + D-Glucosamine 6-phosphate (R00768, EC 2.6.1.16). Catalysed by glutamine---fructose-6-phosphate transaminase (isomerizing): glmS (AWR26_24560).
2) D-Glucosamine 6-phosphate <=> alpha-D-Glucosamine 1-phosphate. alpha-D-Glucosamine 1-phosphate <=> D-Glucosamine 6-phosphate (R02060, EC 5.4.2.10). Catalysed by phosphoglucosamine mutase: glmM (AWR26_02695).
3) alpha-D-Glucosamine 1-phosphate <=> N-Acetyl-alpha-D-glucosamine 1-phosphate. Acetyl-CoA + alpha-D-Glucosamine 1-phosphate <=> CoA + N-Acetyl-alpha-D-glucosamine 1-phosphate (R05332, EC 2.3.1.157). Catalysed by bifunctional UDP-N-acetylglucosamine pyrophosphorylase / glucosamine-1-phosphate N-acetyltransferase: glmU (AWR26_24555).
4) N-Acetyl-alpha-D-glucosamine 1-phosphate <=> UDP-N-acetyl-alpha-D-glucosamine. UTP + N-Acetyl-alpha-D-glucosamine 1-phosphate <=> Diphosphate + UDP-N-acetyl-alpha-D-glucosamine (R00416, EC 2.7.7.23). Catalysed by bifunctional UDP-N-acetylglucosamine pyrophosphorylase / glucosamine-1-phosphate N-acetyltransferase: glmU.
5) UDP-N-acetyl-alpha-D-glucosamine <=> UDP-N-acetyl-3-(1-carboxyvinyl)-D-glucosamine. Phosphoenolpyruvate + UDP-N-acetyl-alpha-D-glucosamine <=> UDP-N-acetyl-3-(1-carboxyvinyl)-D-glucosamine + Orthophosphate (R00660, EC 2.5.1.7). Catalysed by UDP-N-acetylglucosamine 1-carboxyvinyltransferase: murA (AWR26_02630).
